One subsystem of Gut microbiome atlas model msp_0275, a genome-scale metabolic model of Prevotella stercorea (metagenomic species pangenome msp_0275): 7 reactions.
The model file names no subsystems; reactions are grouped by the subsystem or pathway that their identifiers have in BiGG, VMH, KEGG or MetaCyc, so a group may be only a fragment of its pathway.

- L-Lysine ⇌ L-beta-Lysine in the cytosol. L-Lysine 2,3-aminomutase (EC 5.4.3.2), no gene assigned.
- L-Lysine + H+ → CO2 + Cadaverine in the cytosol. L-Lysine carboxy-lyase (EC 4.1.1.18), no gene assigned.
- H2O + NAD + 5-Oxopentanoate → NADH + 2 H+ + Glutarate in the cytosol. glutarate-semialdehyde:NAD+ oxidoreductase (EC 1.2.1.20), no gene assigned.
- H2O + NAD + 4-Trimethylammoniobutanal → NADH + 2 H+ + gamma-butyrobetaine in the cytosol. 4-Trimethylammoniobutanal:NAD+ 1-oxidoreductase (EC 1.2.1.3, 1.2.1.47), no gene assigned.
- Glycine + 4-Trimethylammoniobutanal ⇌ 3-Hydroxy-N6,N6,N6-trimethyl-L-lysine in the cytosol. 5,10-Methylenetetrahydrofolate:glycine hydroxymethyltransferase (EC 2.1.2.1, 4.1.2.-), no gene assigned.
- NADH + NH3 + H+ + (S)-5-Amino-3-oxohexanoate → H2O + NAD + (3S,5S)-3,5-Diaminocaproate in the cytosol. L-erythro-3,5-diaminohexanoate:NAD+ oxidoreductase (deaminating) (EC 1.4.1.11), no gene assigned.
- D-Lysine + 2-Oxo acid ⇌ H+ + 2-Oxo-6-aminocaproate + D-Amino acid in the cytosol. D-Lysine:2-oxocarboxylate aminotransferase (EC 2.6.1.21), no gene assigned.

Subsystem: Lysine degradation